# Biosynthesis of amino acids - Moraxella nasovis
KEGG pathway mns01230
Organism: Moraxella nasovis (Prokaryotes > Bacteria > other Gammaproteobacteria > Moraxella)
The steps and any description are KEGG's general ones. This genome's genes are matched to them by orthology.
Class: Pathway map

This map presents a modular architecture of the biosynthesis pathways of twenty amino acids, which may be viewed as consisting of the core part and its extensions. The core part is the KEGG module for conversion of three-carbon compounds from glyceraldehyde-3P to pyruvate, together with the pathways around serine and glycine. This KEGG module is the most conserved one in the KEGG MODULE database and is found in almost all the completely sequenced genomes. The extensions are the pathways containing the reaction modules RM001, RM033, RM032, and RM002 for biosynthesis of branched-chain amino acids (left) and basic amino acids (bottom), and the pathways for biosynthesis of histidine and aromatic amino acids (top right). It is interesting to note that the so-called essential amino acids that cannot be synthesized in human and other organisms generally appear in these extensions. Furthermore, the bottom extension of basic amino acids appears to be most divergent containing multiple pathways for lysine biosynthesis and multiple gene sets for arginine biosynthesis.

Valine/isoleucine biosynthesis, pyruvate => valine / 2-oxobutanoate => isoleucine (module M00019, complete in this genome)
1) Pyruvate => (S)-2-Acetolactate. (S)-2-Acetolactate + CO2 <=> 2 Pyruvate (R00226, EC 2.2.1.6). Catalysed by acetolactate synthase I/II/III large subunit: LU293_06700; acetolactate synthase I/III small subunit: ilvN (LU293_06705).
2) (S)-2-Acetolactate <=> 3-Hydroxy-3-methyl-2-oxobutanoic acid (R05071, EC 1.1.1.86). Catalysed by ketol-acid reductoisomerase: ilvC (LU293_06730).
3) 3-Hydroxy-3-methyl-2-oxobutanoic acid => (R)-2,3-Dihydroxy-3-methylbutanoate. (R)-2,3-Dihydroxy-3-methylbutanoate + NADP+ <=> 3-Hydroxy-3-methyl-2-oxobutanoic acid + NADPH + H+ (R04440, EC 1.1.1.86). Catalysed by ketol-acid reductoisomerase: ilvC.
  Alternative to steps 2-3: (S)-2-Acetolactate => (R)-2,3-Dihydroxy-3-methylbutanoate. (R)-2,3-Dihydroxy-3-methylbutanoate + NADP+ <=> (S)-2-Acetolactate + NADPH + H+ (R04439, EC 1.1.1.86). Catalysed by ketol-acid reductoisomerase: ilvC.
4) (R)-2,3-Dihydroxy-3-methylbutanoate => 3-Methyl-2-oxobutanoic acid. (R)-2,3-Dihydroxy-3-methylbutanoate <=> 3-Methyl-2-oxobutanoic acid + H2O (R04441, EC 4.2.1.9). Catalysed by dihydroxy-acid dehydratase: ilvD (LU293_00920).
5) 3-Methyl-2-oxobutanoic acid <=> L-Valine. L-Valine + 2-Oxoglutarate <=> 3-Methyl-2-oxobutanoic acid + L-Glutamate (R01214, EC 2.6.1.42). Catalysed by branched-chain amino acid aminotransferase: LU293_09265.
6) New starting compound: 2-Oxobutanoate => (S)-2-Aceto-2-hydroxybutanoate. Pyruvate + 2-Oxobutanoate <=> (S)-2-Aceto-2-hydroxybutanoate + CO2 (R08648, EC 2.2.1.6). Catalysed by acetolactate synthase I/II/III large subunit: LU293_06700; acetolactate synthase I/III small subunit: ilvN.
7) (S)-2-Aceto-2-hydroxybutanoate <=> (R)-3-Hydroxy-3-methyl-2-oxopentanoate (R05069, EC 1.1.1.86). Catalysed by ketol-acid reductoisomerase: ilvC.
8) (R)-3-Hydroxy-3-methyl-2-oxopentanoate => (R)-2,3-Dihydroxy-3-methylpentanoate. (R)-2,3-Dihydroxy-3-methylpentanoate + NADP+ <=> (R)-3-Hydroxy-3-methyl-2-oxopentanoate + NADPH + H+ (R05068, EC 1.1.1.86). Catalysed by ketol-acid reductoisomerase: ilvC.
9) (R)-2,3-Dihydroxy-3-methylpentanoate => (S)-3-Methyl-2-oxopentanoic acid. (R)-2,3-Dihydroxy-3-methylpentanoate <=> (S)-3-Methyl-2-oxopentanoic acid + H2O (R05070, EC 4.2.1.9). Catalysed by dihydroxy-acid dehydratase: ilvD.
10) (S)-3-Methyl-2-oxopentanoic acid <=> L-Isoleucine. L-Isoleucine + 2-Oxoglutarate <=> (S)-3-Methyl-2-oxopentanoic acid + L-Glutamate (R02199, EC 2.6.1.42). Catalysed by branched-chain amino acid aminotransferase: LU293_09265.

Lysine biosynthesis, succinyl-DAP pathway, aspartate => lysine (module M00016, complete in this genome)
1) L-Aspartate => 4-Phospho-L-aspartate. ATP + L-Aspartate <=> ADP + 4-Phospho-L-aspartate (R00480, EC 2.7.2.4). Catalysed by aspartate kinase: LU293_01285.
2) 4-Phospho-L-aspartate => L-Aspartate 4-semialdehyde. L-Aspartate 4-semialdehyde + Orthophosphate + NADP+ <=> 4-Phospho-L-aspartate + NADPH + H+ (R02291, EC 1.2.1.11). Catalysed by aspartate-semialdehyde dehydrogenase: asd (LU293_00790).
3) L-Aspartate 4-semialdehyde => (2S,4S)-4-Hydroxy-2,3,4,5-tetrahydrodipicolinate. L-Aspartate 4-semialdehyde + Pyruvate <=> (2S,4S)-4-Hydroxy-2,3,4,5-tetrahydrodipicolinate + H2O (R10147, EC 4.3.3.7). Catalysed by 4-hydroxy-tetrahydrodipicolinate synthase: dapA (LU293_04665).
4) (2S,4S)-4-Hydroxy-2,3,4,5-tetrahydrodipicolinate => 2,3,4,5-Tetrahydrodipicolinate. 2,3,4,5-Tetrahydrodipicolinate + NAD+ + H2O <=> (2S,4S)-4-Hydroxy-2,3,4,5-tetrahydrodipicolinate + NADH + H+ (R04198, EC 1.17.1.8). Catalysed by 4-hydroxy-tetrahydrodipicolinate reductase: dapB (LU293_04850). Alternatively: 2,3,4,5-Tetrahydrodipicolinate + NADP+ + H2O <=> (2S,4S)-4-Hydroxy-2,3,4,5-tetrahydrodipicolinate + NADPH + H+ (R04199, EC 1.17.1.8). Catalysed by 4-hydroxy-tetrahydrodipicolinate reductase: dapB.
5) 2,3,4,5-Tetrahydrodipicolinate => N-Succinyl-2-L-amino-6-oxoheptanedioate. Succinyl-CoA + 2,3,4,5-Tetrahydrodipicolinate + H2O <=> CoA + N-Succinyl-2-L-amino-6-oxoheptanedioate (R04365, EC 2.3.1.117). Catalysed by 2,3,4,5-tetrahydropyridine-2,6-dicarboxylate N-succinyltransferase: dapD (LU293_02620).
6) N-Succinyl-2-L-amino-6-oxoheptanedioate => N-Succinyl-LL-2,6-diaminoheptanedioate. N-Succinyl-LL-2,6-diaminoheptanedioate + 2-Oxoglutarate <=> N-Succinyl-2-L-amino-6-oxoheptanedioate + L-Glutamate (R04475, EC 2.6.1.17). Catalysed by acetylornithine/N-succinyldiaminopimelate aminotransferase: LU293_09000.
7) N-Succinyl-LL-2,6-diaminoheptanedioate => LL-2,6-Diaminoheptanedioate. N-Succinyl-LL-2,6-diaminoheptanedioate + H2O <=> Succinate + LL-2,6-Diaminoheptanedioate (R02734, EC 3.5.1.18). Catalysed by succinyl-diaminopimelate desuccinylase: dapE (LU293_06810).
8) LL-2,6-Diaminoheptanedioate <=> meso-2,6-Diaminoheptanedioate (R02735, EC 5.1.1.7). Catalysed by diaminopimelate epimerase: dapF (LU293_06910).
9) meso-2,6-Diaminoheptanedioate => L-Lysine. meso-2,6-Diaminoheptanedioate <=> L-Lysine + CO2 (R00451, EC 4.1.1.20). Catalysed by diaminopimelate decarboxylase: lysA (LU293_06915).

Histidine biosynthesis, PRPP => histidine (module M00026, complete in this genome)
1) 5-Phospho-alpha-D-ribose 1-diphosphate => 1-(5-Phospho-D-ribosyl)-ATP. 1-(5-Phospho-D-ribosyl)-ATP + Diphosphate <=> ATP + 5-Phospho-alpha-D-ribose 1-diphosphate (R01071, EC 2.4.2.17). Catalysed by ATP phosphoribosyltransferase: hisG (LU293_06060).
2) 1-(5-Phospho-D-ribosyl)-ATP => Phosphoribosyl-AMP. 1-(5-Phospho-D-ribosyl)-ATP + H2O <=> Phosphoribosyl-AMP + Diphosphate (R04035, EC 3.6.1.31). Catalysed by phosphoribosyl-AMP cyclohydrolase / phosphoribosyl-ATP pyrophosphohydrolase: hisIE (LU293_05760).
3) Phosphoribosyl-AMP => 5-(5-Phospho-D-ribosylaminoformimino)-1-(5-phosphoribosyl)-imidazole-4-carboxamide. Phosphoribosyl-AMP + H2O <=> 5-(5-Phospho-D-ribosylaminoformimino)-1-(5-phosphoribosyl)-imidazole-4-carboxamide (R04037, EC 3.5.4.19). Catalysed by phosphoribosyl-AMP cyclohydrolase / phosphoribosyl-ATP pyrophosphohydrolase: hisIE.
4) 5-(5-Phospho-D-ribosylaminoformimino)-1-(5-phosphoribosyl)-imidazole-4-carboxamide <=> N-(5'-Phospho-D-1'-ribulosylformimino)-5-amino-1-(5''-phospho-D-ribosyl)-4-imidazolecarboxamide (R04640, EC 5.3.1.16). Catalysed by phosphoribosylformimino-5-aminoimidazole carboxamide ribotide isomerase: hisA (LU293_02490).
5) N-(5'-Phospho-D-1'-ribulosylformimino)-5-amino-1-(5''-phospho-D-ribosyl)-4-imidazolecarboxamide => D-erythro-1-(Imidazol-4-yl)glycerol 3-phosphate. N-(5'-Phospho-D-1'-ribulosylformimino)-5-amino-1-(5''-phospho-D-ribosyl)-4-imidazolecarboxamide + L-Glutamine <=> D-erythro-1-(Imidazol-4-yl)glycerol 3-phosphate + 1-(5'-Phosphoribosyl)-5-amino-4-imidazolecarboxamide + L-Glutamate (R04558, EC 4.3.2.10). Catalysed by imidazole glycerol-phosphate synthase subunit HisF: hisF (LU293_05875); imidazole glycerol-phosphate synthase subunit HisH: hisH (LU293_04955).
6) D-erythro-1-(Imidazol-4-yl)glycerol 3-phosphate => 3-(Imidazol-4-yl)-2-oxopropyl phosphate. D-erythro-1-(Imidazol-4-yl)glycerol 3-phosphate <=> 3-(Imidazol-4-yl)-2-oxopropyl phosphate + H2O (R03457, EC 4.2.1.19). Catalysed by imidazoleglycerol-phosphate dehydratase: hisB (LU293_04960).
7) 3-(Imidazol-4-yl)-2-oxopropyl phosphate => L-Histidinol phosphate. L-Histidinol phosphate + 2-Oxoglutarate <=> 3-(Imidazol-4-yl)-2-oxopropyl phosphate + L-Glutamate (R03243, EC 2.6.1.9). Catalysed by histidinol-phosphate aminotransferase: hisC (LU293_06070).
8) L-Histidinol phosphate => L-Histidinol. L-Histidinol phosphate + H2O <=> L-Histidinol + Orthophosphate (R03013, EC 3.1.3.15). Catalysed by histidinol-phosphatase: LU293_01595.
9) L-Histidinol => L-Histidinal. L-Histidinol + NAD+ <=> L-Histidinal + NADH + H+ (R03012, EC 1.1.1.23). Catalysed by histidinol dehydrogenase: hisD (LU293_06065).
10) L-Histidinal => L-Histidine. L-Histidinal + H2O + NAD+ <=> L-Histidine + NADH + H+ (R01163, EC 1.1.1.23). Catalysed by histidinol dehydrogenase: hisD.

Shikimate pathway, phosphoenolpyruvate + erythrose-4P => chorismate (module M00022, complete in this genome)
1) Phosphoenolpyruvate + D-Erythrose 4-phosphate => 2-Dehydro-3-deoxy-D-arabino-heptonate 7-phosphate. Phosphoenolpyruvate + D-Erythrose 4-phosphate + H2O <=> 2-Dehydro-3-deoxy-D-arabino-heptonate 7-phosphate + Orthophosphate (R01826, EC 2.5.1.54). Catalysed by 3-deoxy-7-phosphoheptulonate synthase: LU293_01105.
2) 2-Dehydro-3-deoxy-D-arabino-heptonate 7-phosphate => 3-Dehydroquinate. 2-Dehydro-3-deoxy-D-arabino-heptonate 7-phosphate <=> 3-Dehydroquinate + Orthophosphate (R03083, EC 4.2.3.4). Catalysed by 3-dehydroquinate synthase: aroB (LU293_07125).
3) 3-Dehydroquinate => 3-Dehydroshikimate. 3-Dehydroquinate <=> 3-Dehydroshikimate + H2O (R03084, EC 4.2.1.10). Catalysed by 3-dehydroquinate dehydratase II: aroQ (LU293_00445).
4) 3-Dehydroshikimate => Shikimate. Shikimate + NADP+ <=> 3-Dehydroshikimate + NADPH + H+ (R02413, EC 1.1.1.25). Catalysed by shikimate dehydrogenase: aroE (LU293_04685).
5) Shikimate => Shikimate 3-phosphate. ATP + Shikimate <=> ADP + Shikimate 3-phosphate (R02412, EC 2.7.1.71). Catalysed by shikimate kinase: LU293_07120.
6) Shikimate 3-phosphate => 5-O-(1-Carboxyvinyl)-3-phosphoshikimate. Phosphoenolpyruvate + Shikimate 3-phosphate <=> Orthophosphate + 5-O-(1-Carboxyvinyl)-3-phosphoshikimate (R03460, EC 2.5.1.19). Catalysed by cyclohexadieny/prephenate dehydrogenase / 3-phosphoshikimate 1-carboxyvinyltransferase: LU293_08730.
7) 5-O-(1-Carboxyvinyl)-3-phosphoshikimate => Chorismate. 5-O-(1-Carboxyvinyl)-3-phosphoshikimate <=> Chorismate + Orthophosphate (R01714, EC 4.2.3.5). Catalysed by chorismate synthase: aroC (LU293_01395).

Tryptophan biosynthesis, chorismate => tryptophan (module M00023, complete in this genome)
1) Chorismate => Anthranilate. Chorismate + Ammonia <=> Anthranilate + Pyruvate + H2O (R00985, EC 4.1.3.27). Catalysed by anthranilate synthase component I: LU293_04600; anthranilate synthase component II: LU293_01050, LU293_04595. Alternatively: Chorismate + L-Glutamine <=> Anthranilate + Pyruvate + L-Glutamate (R00986, EC 4.1.3.27). Catalysed by anthranilate synthase component I: LU293_04600; anthranilate synthase component II: LU293_01050, LU293_04595.
2) Anthranilate => N-(5-Phospho-D-ribosyl)anthranilate. N-(5-Phospho-D-ribosyl)anthranilate + Diphosphate <=> Anthranilate + 5-Phospho-alpha-D-ribose 1-diphosphate (R01073, EC 2.4.2.18). Catalysed by anthranilate phosphoribosyltransferase: trpD (LU293_01055).
3) N-(5-Phospho-D-ribosyl)anthranilate <=> 1-(2-Carboxyphenylamino)-1-deoxy-D-ribulose 5-phosphate (R03509, EC 5.3.1.24). Catalysed by phosphoribosylanthranilate isomerase: LU293_07210.
4) 1-(2-Carboxyphenylamino)-1-deoxy-D-ribulose 5-phosphate => Indoleglycerol phosphate. 1-(2-Carboxyphenylamino)-1-deoxy-D-ribulose 5-phosphate <=> Indoleglycerol phosphate + CO2 + H2O (R03508, EC 4.1.1.48). Catalysed by indole-3-glycerol phosphate synthase: trpC (LU293_01060).
5) Indoleglycerol phosphate => L-Tryptophan. L-Serine + Indoleglycerol phosphate <=> L-Tryptophan + D-Glyceraldehyde 3-phosphate + H2O (R02722, EC 4.2.1.20). Catalysed by tryptophan synthase alpha chain: trpA (LU293_07245); tryptophan synthase beta chain: trpB (LU293_07220).

Threonine biosynthesis, aspartate => homoserine => threonine (module M00018, complete in this genome)
1) L-Aspartate => 4-Phospho-L-aspartate. Reaction R00480 (LU293_01285), as in step 1 of module M00016.
2) 4-Phospho-L-aspartate => L-Aspartate 4-semialdehyde. Reaction R02291 (asd), as in step 2 of module M00016.
3) L-Aspartate 4-semialdehyde => L-Homoserine. L-Homoserine + NAD+ <=> L-Aspartate 4-semialdehyde + NADH + H+ (R01773, EC 1.1.1.3). Catalysed by homoserine dehydrogenase: LU293_01795. Alternatively: L-Homoserine + NADP+ <=> L-Aspartate 4-semialdehyde + NADPH + H+ (R01775, EC 1.1.1.3). Catalysed by homoserine dehydrogenase: LU293_01795.
4) L-Homoserine => O-Phospho-L-homoserine. ATP + L-Homoserine <=> ADP + O-Phospho-L-homoserine (R01771, EC 2.7.1.39). Catalysed by homoserine kinase type II: LU293_05900.
5) O-Phospho-L-homoserine => L-Threonine. O-Phospho-L-homoserine + H2O <=> L-Threonine + Orthophosphate (R01466, EC 4.2.3.1). Catalysed by threonine synthase: thrC (LU293_05120).

Ornithine biosynthesis, glutamate => ornithine (module M00028, complete in this genome)
1) L-Glutamate => N-Acetyl-L-glutamate. Acetyl-CoA + L-Glutamate <=> CoA + N-Acetyl-L-glutamate (R00259, EC 2.3.1.1). Catalysed by glutamate N-acetyltransferase / amino-acid N-acetyltransferase: argJ (LU293_00870); amino-acid N-acetyltransferase: argA (LU293_05525).
2) N-Acetyl-L-glutamate => N-Acetyl-L-glutamate 5-phosphate. ATP + N-Acetyl-L-glutamate <=> ADP + N-Acetyl-L-glutamate 5-phosphate (R02649, EC 2.7.2.8). Catalysed by acetylglutamate kinase: argB (LU293_07500).
3) N-Acetyl-L-glutamate 5-phosphate => N-Acetyl-L-glutamate 5-semialdehyde. N-Acetyl-L-glutamate 5-semialdehyde + Orthophosphate + NADP+ <=> N-Acetyl-L-glutamate 5-phosphate + NADPH + H+ (R03443, EC 1.2.1.38). Catalysed by N-acetyl-gamma-glutamyl-phosphate reductase: argC (LU293_00780).
4) N-Acetyl-L-glutamate 5-semialdehyde => N-Acetylornithine. N-Acetylornithine + 2-Oxoglutarate <=> N-Acetyl-L-glutamate 5-semialdehyde + L-Glutamate (R02283, EC 2.6.1.11). Catalysed by acetylornithine/N-succinyldiaminopimelate aminotransferase: LU293_09000.
5) N-Acetylornithine => L-Ornithine. N-Acetylornithine + L-Glutamate <=> L-Ornithine + N-Acetyl-L-glutamate (R02282, EC 2.3.1.35). Catalysed by glutamate N-acetyltransferase / amino-acid N-acetyltransferase: argJ.

Pentose phosphate pathway, non-oxidative phase, fructose-6P => ribose-5P (module M00007, complete in this genome)
1) D-Fructose 6-phosphate + D-Glyceraldehyde 3-phosphate <=> D-Erythrose 4-phosphate + D-Xylulose 5-phosphate (R01067, EC 2.2.1.1). Catalysed by transketolase: tkt (LU293_07160).
2) D-Erythrose 4-phosphate + D-Fructose 6-phosphate <=> Sedoheptulose 7-phosphate + D-Glyceraldehyde 3-phosphate. Sedoheptulose 7-phosphate + D-Glyceraldehyde 3-phosphate <=> D-Erythrose 4-phosphate + D-Fructose 6-phosphate (R08575, EC 2.2.1.2). Catalysed by transaldolase: LU293_05165.
3) Sedoheptulose 7-phosphate + D-Glyceraldehyde 3-phosphate <=> D-Ribose 5-phosphate + D-Xylulose 5-phosphate (R01641, EC 2.2.1.1). Catalysed by transketolase: tkt.
4) D-Xylulose 5-phosphate <=> D-Ribulose 5-phosphate. D-Ribulose 5-phosphate <=> D-Xylulose 5-phosphate (R01529, EC 5.1.3.1). Catalysed by ribulose-phosphate 3-epimerase: rpe (LU293_08770).
5) D-Ribulose 5-phosphate <=> D-Ribose 5-phosphate. D-Ribose 5-phosphate <=> D-Ribulose 5-phosphate (R01056, EC 5.3.1.6). Catalysed by ribose 5-phosphate isomerase A: rpiA (LU293_08985).

Phenylalanine biosynthesis, chorismate => phenylpyruvate => phenylalanine (module M00024, complete in this genome)
1) Chorismate <=> Prephenate (R01715, EC 5.4.99.5). Catalysed by chorismate mutase / prephenate dehydratase: pheA (LU293_08725).
2) Prephenate => Phenylpyruvate. Prephenate <=> Phenylpyruvate + H2O + CO2 (R01373, EC 4.2.1.51). Catalysed by chorismate mutase / prephenate dehydratase: pheA.
3) Phenylpyruvate => L-Phenylalanine. L-Phenylalanine + 2-Oxoglutarate <=> Phenylpyruvate + L-Glutamate (R00694, EC 2.6.1.57, 2.6.1.9). Catalysed by histidinol-phosphate aminotransferase: hisC; aromatic-amino-acid transaminase: LU293_05510.

Tyrosine biosynthesis, chorismate => arogenate => tyrosine (module M00040, complete in this genome)
1) Chorismate => Prephenate. Reaction R01715 (pheA), as in step 1 of module M00024.
2) Prephenate => L-Arogenate. Oxaloacetate + L-Arogenate <=> L-Aspartate + Prephenate (R01731, EC 2.6.1.57). Catalysed by aromatic-amino-acid transaminase: LU293_05510.
3) L-Arogenate => L-Tyrosine. L-Arogenate + NAD+ <=> L-Tyrosine + CO2 + NADH + H+ (R00732, EC 1.3.1.43). Catalysed by cyclohexadieny/prephenate dehydrogenase / 3-phosphoshikimate 1-carboxyvinyltransferase: LU293_08730.

Citrate cycle, first carbon oxidation, oxaloacetate => 2-oxoglutarate (module M00010, complete in this genome)
1) Oxaloacetate + Acetyl-CoA => Citrate. Citrate + CoA <=> Acetyl-CoA + H2O + Oxaloacetate (R00351, EC 2.3.3.1). Catalysed by citrate synthase: gltA (LU293_04555).
2) Citrate => Isocitrate. Citrate <=> cis-Aconitate + H2O (R01325, EC 4.2.1.3). Catalysed by aconitate hydratase 2 / 2-methylisocitrate dehydratase: LU293_02590. Then: Isocitrate <=> cis-Aconitate + H2O (R01900, EC 4.2.1.3). Catalysed by aconitate hydratase 2 / 2-methylisocitrate dehydratase: LU293_02590. Alternatively: Citrate <=> Isocitrate (R01324, EC 4.2.1.3). Catalysed by aconitate hydratase 2 / 2-methylisocitrate dehydratase: LU293_02590.
3) Isocitrate => 2-Oxoglutarate. Isocitrate + NADP+ <=> Oxalosuccinate + NADPH + H+ (R01899, EC 1.1.1.42). Catalysed by isocitrate dehydrogenase: LU293_02860. Then: Oxalosuccinate <=> 2-Oxoglutarate + CO2 (R00268, EC 1.1.1.42). Catalysed by isocitrate dehydrogenase: LU293_02860. Alternatively: Isocitrate + NADP+ <=> 2-Oxoglutarate + CO2 + NADPH + H+ (R00267, EC 1.1.1.42). Catalysed by isocitrate dehydrogenase: LU293_02860.

Proline biosynthesis, glutamate => proline (module M00015, complete in this genome)
1) L-Glutamate => L-Glutamyl 5-phosphate. ATP + L-Glutamate <=> ADP + L-Glutamyl 5-phosphate (R00239, EC 2.7.2.11). Catalysed by glutamate 5-kinase: proB (LU293_08460).
2) L-Glutamyl 5-phosphate => L-Glutamate 5-semialdehyde. L-Glutamate 5-semialdehyde + Orthophosphate + NADP+ <=> L-Glutamyl 5-phosphate + NADPH + H+ (R03313, EC 1.2.1.41). Catalysed by glutamate-5-semialdehyde dehydrogenase: LU293_04695.
3) L-Glutamate 5-semialdehyde => (S)-1-Pyrroline-5-carboxylate. L-Glutamate 5-semialdehyde <=> (S)-1-Pyrroline-5-carboxylate + H2O (R03314). Non-enzymatic.
4) (S)-1-Pyrroline-5-carboxylate => L-Proline. L-Proline + NADP+ <=> (S)-1-Pyrroline-5-carboxylate + NADPH + H+ (R01251, EC 1.5.1.2). Catalysed by pyrroline-5-carboxylate reductase: proC (LU293_03265).

Arginine biosynthesis, ornithine => arginine (module M00844, complete in this genome)
1) Carbamoyl phosphate + L-Ornithine => L-Citrulline. Carbamoyl phosphate + L-Ornithine <=> Orthophosphate + L-Citrulline (R01398, EC 2.1.3.3). Catalysed by ornithine carbamoyltransferase: argF (LU293_08800).
2) L-Citrulline + L-Aspartate => N-(L-Arginino)succinate. ATP + L-Citrulline + L-Aspartate <=> AMP + Diphosphate + N-(L-Arginino)succinate (R01954, EC 6.3.4.5). Catalysed by argininosuccinate synthase: argG (LU293_08110).
3) N-(L-Arginino)succinate => L-Arginine + Fumarate. N-(L-Arginino)succinate <=> Fumarate + L-Arginine (R01086, EC 4.3.2.1). Catalysed by argininosuccinate lyase: argH (LU293_04795).

Cysteine biosynthesis, serine => cysteine (module M00021, complete in this genome)
1) L-Serine => O-Acetyl-L-serine. L-Serine + Acetyl-CoA <=> O-Acetyl-L-serine + CoA (R00586, EC 2.3.1.30). Catalysed by serine O-acetyltransferase: cysE (LU293_00510).
2) O-Acetyl-L-serine + Hydrogen sulfide => L-Cysteine. O-Acetyl-L-serine + Hydrogen sulfide <=> L-Cysteine + Acetate (R00897, EC 2.5.1.47). Catalysed by cysteine synthase: cysK (LU293_05210).

Methionine biosynthesis, aspartate => homoserine => methionine (module M00017, partly present)
1) L-Aspartate => 4-Phospho-L-aspartate. Reaction R00480 (LU293_01285), as in step 1 of module M00016.
2) 4-Phospho-L-aspartate => L-Aspartate 4-semialdehyde. Reaction R02291 (asd), as in step 2 of module M00016.
3) L-Aspartate 4-semialdehyde => L-Homoserine. Reaction R01773 (LU293_01795), as in step 3 of module M00018. Alternatively: Reaction R01775 (LU293_01795), as in step 3 of module M00018.
4) L-Homoserine => O-Succinyl-L-homoserine. Succinyl-CoA + L-Homoserine <=> CoA + O-Succinyl-L-homoserine (R01777, EC 2.3.1.46). Catalysed by homoserine O-acetyltransferase/O-succinyltransferase: LU293_02870.
5) O-Succinyl-L-homoserine => L-Cystathionine. Reaction R03260. No gene is listed for this step.
6) From the product of step 3: L-Homoserine => O-Phospho-L-homoserine. Reaction R01771 (LU293_05900), as in step 4 of module M00018.
7) O-Phospho-L-homoserine => L-Cystathionine. Reaction R13363. No gene is listed for this step.
8) L-Cystathionine => L-Homocysteine. Reaction R01286. No gene is listed for this step.
9) L-Homocysteine => L-Methionine. 5-Methyltetrahydropteroyltri-L-glutamate + L-Homocysteine <=> Tetrahydropteroyltri-L-glutamate + L-Methionine (R04405, EC 2.1.1.14). Catalysed by 5-methyltetrahydropteroyltriglutamate--homocysteine methyltransferase: metE (LU293_02840).

Glycolysis, core module involving three-carbon compounds (module M00002, partly present)
1) Glycerone phosphate <=> D-Glyceraldehyde 3-phosphate. D-Glyceraldehyde 3-phosphate <=> Glycerone phosphate (R01015, EC 5.3.1.1). Catalysed by triosephosphate isomerase (TIM): tpiA (LU293_05560).
2) D-Glyceraldehyde 3-phosphate <=> 3-Phospho-D-glyceroyl phosphate. D-Glyceraldehyde 3-phosphate + Orthophosphate + NAD+ <=> 3-Phospho-D-glyceroyl phosphate + NADH + H+ (R01061, EC 1.2.1.12). Catalysed by glyceraldehyde 3-phosphate dehydrogenase (phosphorylating): LU293_07180, LU293_08435.
3) 3-Phospho-D-glyceroyl phosphate <=> 3-Phospho-D-glycerate. ATP + 3-Phospho-D-glycerate <=> ADP + 3-Phospho-D-glyceroyl phosphate (R01512, EC 2.7.2.3). Catalysed by phosphoglycerate kinase: LU293_09635.
4) 3-Phospho-D-glycerate <=> 2-Phospho-D-glycerate. 2-Phospho-D-glycerate <=> 3-Phospho-D-glycerate (R01518, EC 5.4.2.11, 5.4.2.12). Catalysed by 2,3-bisphosphoglycerate-dependent phosphoglycerate mutase: LU293_00635; 2,3-bisphosphoglycerate-independent phosphoglycerate mutase: gpmI (LU293_08610).
5) 2-Phospho-D-glycerate <=> Phosphoenolpyruvate. 2-Phospho-D-glycerate <=> Phosphoenolpyruvate + H2O (R00658, EC 4.2.1.11). Catalysed by enolase 1/2/3: eno (LU293_07865).
6) Phosphoenolpyruvate => Pyruvate. Reaction R00200. No gene is listed for this step.

Tyrosine biosynthesis, chorismate => HPP => tyrosine (module M00025, partly present)
1) Chorismate => Prephenate. Reaction R01715 (pheA), as in step 1 of module M00024.
2) Prephenate => 3-(4-Hydroxyphenyl)pyruvate. Prephenate + NAD+ <=> 3-(4-Hydroxyphenyl)pyruvate + CO2 + NADH + H+ (R01728, EC 1.3.1.12). Catalysed by cyclohexadieny/prephenate dehydrogenase / 3-phosphoshikimate 1-carboxyvinyltransferase: LU293_08730.
3) 3-(4-Hydroxyphenyl)pyruvate => L-Tyrosine. L-Tyrosine + 2-Oxoglutarate <=> 3-(4-Hydroxyphenyl)pyruvate + L-Glutamate (R00734, EC 2.6.1.57, 2.6.1.9). Catalysed by histidinol-phosphate aminotransferase: hisC; aromatic-amino-acid transaminase: LU293_05510.

Isoleucine biosynthesis, pyruvate => 2-oxobutanoate (module M00535, partly present)
1) Pyruvate => (R)-2-Methylmalate. Reaction R07399. No gene is listed for this step.
2) (R)-2-Methylmalate => 2-Methylmaleate. (R)-2-Methylmalate <=> 2-Methylmaleate + H2O (R03896, EC 4.2.1.35). Catalysed by 3-isopropylmalate/(R)-2-methylmalate dehydratase large subunit: leuC (LU293_09660); 3-isopropylmalate/(R)-2-methylmalate dehydratase small subunit: leuD (LU293_09680).
3) 2-Methylmaleate => D-erythro-3-Methylmalate. 2-Methylmaleate + H2O <=> D-erythro-3-Methylmalate (R03898, EC 4.2.1.35). Catalysed by 3-isopropylmalate/(R)-2-methylmalate dehydratase large subunit: leuC; 3-isopropylmalate/(R)-2-methylmalate dehydratase small subunit: leuD.
4) D-erythro-3-Methylmalate => 2-Oxobutanoate. 2-Oxobutanoate + CO2 + NADH + H+ <=> D-erythro-3-Methylmalate + NAD+ (R00994, EC 1.1.1.85). Catalysed by 3-isopropylmalate dehydrogenase: leuB (LU293_09690).

Serine biosynthesis, glycerate-3P => serine (module M00020, partly present)
1) 3-Phospho-D-glycerate <=> 3-Phosphonooxypyruvate. 3-Phospho-D-glycerate + NAD+ <=> 3-Phosphonooxypyruvate + NADH + H+ (R01513, EC 1.1.1.95). Catalysed by D-3-phosphoglycerate dehydrogenase / 2-oxoglutarate reductase: serA (LU293_06405).
2) 3-Phosphonooxypyruvate <=> O-Phospho-L-serine. O-Phospho-L-serine + 2-Oxoglutarate <=> 3-Phosphonooxypyruvate + L-Glutamate (R04173, EC 2.6.1.52). Catalysed by phosphoserine aminotransferase: serC (LU293_00390).
3) O-Phospho-L-serine => L-Serine. Reaction R00582. No gene is listed for this step.

Further reactions
  L-Threonine => 2-Oxobutanoate. L-Threonine <=> 2-Oxobutanoate + Ammonia (R00996, EC 4.3.1.19). Catalysed by threonine dehydratase: ilvA (LU293_07805).
  L-Methionine => S-Adenosyl-L-methionine. Orthophosphate + Diphosphate + S-Adenosyl-L-methionine <=> ATP + L-Methionine + H2O (R00177, EC 2.5.1.6). Catalysed by S-adenosylmethionine synthetase: metK (LU293_07675).
  D-Fructose 1,6-bisphosphate <=> D-Glyceraldehyde 3-phosphate. D-Fructose 1,6-bisphosphate <=> Glycerone phosphate + D-Glyceraldehyde 3-phosphate (R01068, EC 4.1.2.13). Catalysed by fructose-bisphosphate aldolase, class II: fba (LU293_09645).
  L-Arogenate => L-Phenylalanine. L-Arogenate <=> L-Phenylalanine + H2O + CO2 (R00691, EC 4.2.1.51). Catalysed by chorismate mutase / prephenate dehydratase: pheA.
  D-Ribose 5-phosphate => 5-Phospho-alpha-D-ribose 1-diphosphate. ATP + D-Ribose 5-phosphate <=> AMP + 5-Phospho-alpha-D-ribose 1-diphosphate (R01049, EC 2.7.6.1). Catalysed by ribose-phosphate pyrophosphokinase: LU293_06670.
  L-Aspartate 4-semialdehyde => L-2,4-Diaminobutanoate. L-Glutamate + L-Aspartate 4-semialdehyde <=> 2-Oxoglutarate + L-2,4-Diaminobutanoate (R06977, EC 2.6.1.76). Catalysed by diaminobutyrate-2-oxoglutarate transaminase: LU293_02585.
  3-Methyl-2-oxobutanoic acid => alpha-Isopropylmalate. alpha-Isopropylmalate + CoA <=> Acetyl-CoA + 3-Methyl-2-oxobutanoic acid + H2O (R01213, EC 2.3.3.13). Catalysed by 2-isopropylmalate synthase: leuA (LU293_09250).
  alpha-Isopropylmalate => (2R,3S)-3-Isopropylmalate. (2R,3S)-3-Isopropylmalate <=> alpha-Isopropylmalate (R10170, EC 4.2.1.33). Catalysed by 3-isopropylmalate/(R)-2-methylmalate dehydratase large subunit: leuC; 3-isopropylmalate/(R)-2-methylmalate dehydratase small subunit: leuD.
  (2R,3S)-3-Isopropylmalate => 4-Methyl-2-oxopentanoate. (2R,3S)-3-Isopropylmalate + NAD+ <=> 4-Methyl-2-oxopentanoate + CO2 + NADH + H+ (R10052, EC 1.1.1.85). Catalysed by 3-isopropylmalate dehydrogenase: leuB.
  L-Glutamate => L-Glutamine. ATP + L-Glutamate + Ammonia <=> ADP + Orthophosphate + L-Glutamine (R00253, EC 6.3.1.2). Catalysed by glutamine synthetase: glnA (LU293_00470).
  L-Threonine <=> Glycine. L-Threonine <=> Glycine + Acetaldehyde (R00751, EC 4.1.2.48). Catalysed by threonine aldolase: LU293_03715.
  Glycine <=> L-Serine. 5,10-Methylenetetrahydrofolate + Glycine + H2O <=> Tetrahydrofolate + L-Serine (R00945, EC 2.1.2.1). Catalysed by glycine hydroxymethyltransferase: LU293_03660.
  L-Serine => Pyruvate. L-Serine <=> Pyruvate + Ammonia (R00220, EC 4.3.1.17, 4.3.1.19). Catalysed by L-serine dehydratase: LU293_00855; threonine dehydratase: ilvA.
  2-Oxoglutarate <=> L-Glutamate. L-Alanine + 2-Oxoglutarate <=> Pyruvate + L-Glutamate (R00258, EC 2.6.1.2). Catalysed by alanine-synthesizing transaminase: LU293_09230.
  (S)-1-Pyrroline-5-carboxylate => L-Proline. L-Proline + NAD+ <=> (S)-1-Pyrroline-5-carboxylate + NADH + H+ (R01248, EC 1.5.1.2). Catalysed by pyrroline-5-carboxylate reductase: proC.
  O-Phospho-L-serine => L-Cysteine. O-Phospho-L-serine + Hydrogen sulfide <=> L-Cysteine + Orthophosphate (R07274, EC 2.5.1.47). Catalysed by cysteine synthase: cysK.
  O-Acetyl-L-serine => S-Sulfo-L-cysteine. O-Acetyl-L-serine + Thiosulfate <=> S-Sulfo-L-cysteine + Acetate (R03132, EC 2.5.1.144). Catalysed by S-sulfo-L-cysteine synthase (O-acetyl-L-serine-dependent): cysM (LU293_04050).
  L-Histidinol => L-Histidine. L-Histidinol + 2 NAD+ + H2O <=> L-Histidine + 2 NADH + 2 H+ (R01158, EC 1.1.1.23). Catalysed by histidinol dehydrogenase: hisD.
  L-Leucine <=> 4-Methyl-2-oxopentanoate. L-Leucine + 2-Oxoglutarate <=> 4-Methyl-2-oxopentanoate + L-Glutamate (R01090, EC 2.6.1.42). Catalysed by branched-chain amino acid aminotransferase: LU293_09265.

Modules complete in this genome
  Valine/isoleucine biosynthesis, pyruvate => valine / 2-oxobutanoate => isoleucine (M00019)
  Cysteine biosynthesis, serine => cysteine (M00021)
  Shikimate pathway, phosphoenolpyruvate + erythrose-4P => chorismate (M00022)
  Tryptophan biosynthesis, chorismate => tryptophan (M00023)
  Phenylalanine biosynthesis, chorismate => phenylpyruvate => phenylalanine (M00024)
  Histidine biosynthesis, PRPP => histidine (M00026)
  Ornithine biosynthesis, glutamate => ornithine (M00028)
  Tyrosine biosynthesis, chorismate => arogenate => tyrosine (M00040)
  Citrate cycle, first carbon oxidation, oxaloacetate => 2-oxoglutarate (M00010)
  PRPP biosynthesis, ribose-5P => PRPP (M00005)
  Pentose phosphate pathway, non-oxidative phase, fructose-6P => ribose-5P (M00007)
  Proline biosynthesis, glutamate => proline (M00015)
  Lysine biosynthesis, succinyl-DAP pathway, aspartate => lysine (M00016)
  Threonine biosynthesis, aspartate => homoserine => threonine (M00018)
  Isoleucine biosynthesis, threonine => 2-oxobutanoate => isoleucine (M00570)
  Leucine biosynthesis, 2-oxoisovalerate => 2-oxoisocaproate (M00432)
  Arginine biosynthesis, ornithine => arginine (M00844)
